Methane metabolism in Bifidobacterium angulatum
Subsystem of 1683.0 (lanl/friendlyNets), a genome-scale metabolic model of Bifidobacterium angulatum. It holds 4 reactions and 3 genes.
The model file names no subsystems; reactions are grouped by the subsystem or pathway that their identifiers have in BiGG, VMH, KEGG or MetaCyc, so a group may be only a fragment of its pathway.

1. D-Fructose-1,6-bisphosphate 1-phosphohydrolase, EC 3.1.3.11
   D-fructose-1,6-bisphosphate + H2O => D-fructose-6-phosphate + Phosphate  (cytosol)
   Genes: AMK57398.1

2. D-arabino-hex-3-ulose-6-phosphate isomerase, EC 5.3.1.27
   D-arabino-6-Phospho-hex-3-ulose <=> D-fructose-6-phosphate  (cytosol)
   Genes: AMK58224.1

3. D-fructose-1,6-bisphosphate D-glyceraldehyde-3-phosphate-lyase (glycerone-phosphate-forming), EC 4.1.2.13
   D-fructose-1,6-bisphosphate <=> Glycerone-phosphate + Glyceraldehyde3-phosphate  (cytosol)
   Genes: AMK57302.1

4. S-(hydroxymethyl)glutathione synthase, EC 4.4.1.22
   GSH + Formaldehyde <=> S-(Hydroxymethyl)glutathione  (cytosol)